bin_005 (David-Lee86/min-com-choc): adenosine ribonucleotides de novo biosynthesis
Organism: an organism or community that the file does not name
3 reactions and 2 genes.

1. ATP:AMP phosphotransferase
   ATP + AMP <-> 2 ADP  (cytosol)

2. IMP:L-aspartate ligase (GDP-forming)
   L-aspartate + IMP + GTP -> N6-(1,2-dicarboxyethyl)AMP + phosphate + GDP + 2 H+  (cytosol)
   Genes: bin_005_contig7_17709_18995_+

3. N6-(1,2-Dicarboxyethyl)AMP AMP-lyase
   N6-(1,2-dicarboxyethyl)AMP -> AMP + fumarate  (cytosol)
   Genes: bin_005_contig21_5841_7136_+

Genes: bin_005_contig21_5841_7136_+, bin_005_contig7_17709_18995_+